Organism: Saccharomyces cerevisiae
Category: Metabolic

Reactions
1. Hydrogen Ion + Glycerone phosphate + NADPH => NADP + Glycerol 3-phosphate
2. (2E)-Hexadecenoyl-CoA + Glycerol 3-phosphate => Coenzyme A + 1-palmitoylglycerol 3-phosphate; enzyme: Glycerol-3-phosphate O-acyltransferase (GPT2, SCT1)
3. Palmityl-CoA + 1-palmitoylglycerol 3-phosphate => Coenzyme A + PA(16:0/16:0); enzyme: oleoyl-CoA: lysophosphatidate acyltransferase (LOA1, ALE1, TGL4, SLC1, TGL5)
4. Transport: PA(16:0/16:0) [Mitochondrial Outer Membrane] => PA(16:0/16:0) [Inner Membrane]; transporter: Ups1/Mdm35p heterodimer (UPS1, MDM35)
5. Transport: PA(16:0/16:0) [Endoplasmic Reticulum] => PA(16:0/16:0) [Mitochondrial Outer Membrane]; transporter: ERMES COMPLEX (MMM1, MDM12, MDM10, MDM34)
6. Cytidine triphosphate + Hydrogen Ion + PA(16:0/16:0) => Pyrophosphate + CDP-DG(16:0/16:0); enzyme: Phosphatidate cytidylyltransferase (CDS1, TAM41); EC 2.7.7.41
7. Glycerol 3-phosphate + CDP-DG(16:0/16:0) => Cytidine monophosphate + PGP(16:0/16:0) + Hydrogen Ion; enzyme: CDP-diacylglycerol--glycerol-3-phosphate 3-phosphatidyltransferase (PGS1); EC 2.7.8.5
8. Water + PGP(16:0/16:0) => PG(16:0/16:0) + Phosphate; enzyme: Phosphatidylglycerophosphatase GEP4, mitochondrial (GEP4); EC 3.1.3.27
9. PG(16:0/16:0) + CDP-DG(18:0/22:0) => Cytidine monophosphate + Hydrogen Ion + CL(16:0/16:0/18:0/22:0); enzyme: Cardiolipin synthase (CMP-forming) (CRD1); EC 2.7.8.41
10. CL(16:0/16:0/18:0/22:0) => CL(16:0/16:0/18:0/22:0) (the change is not specified)
11. CL(16:0/16:0/18:0/22:0) => 1-MLCL(0:0/16:0/18:0/22:0); enzyme: lipase Cldp1 (CENPK1137D_3078)
12. 1-MLCL(0:0/16:0/18:0/22:0) => 2-MLCL(16:0/18:0/22:0/0:0)
13. 2-MLCL(16:0/18:0/22:0/0:0) => 2-MLCL(16:0/18:0/22:0/0:0) (the change is not specified)
14. 2-MLCL(16:0/18:0/22:0/0:0) => CL(16:0/16:0/18:0/22:0); enzyme: transacylase Taz1p (CENPK1137D_1833)

Proteins
Glycerol-3-phosphate O-acyltransferase 2 (GPT2, P36148); Glycerol-3-phosphate O-acyltransferase 1 (SCT1, P32784); acyl-CoA:lyso-phospholipid acyltransferase (ALE1, Q08548); Probable 1-acyl-sn-glycerol-3-phosphate acyltransferase (SLC1, P33333); Lipase 4 (TGL4, P36165); Lysophosphatidic acid:oleoyl-CoA acyltransferase 1 (LOA1, Q06508); Lipase 5 (TGL5, Q12043); CDP-diacylglycerol--glycerol-3-phosphate 3-phosphatidyltransferase (PGS1, P25578); Phosphatidate cytidylyltransferase, mitochondrial (TAM41, P53230); Phosphatidylglycerophosphatase GEP4, mitochondrial (GEP4, P38812); Protein UPS1, mitochondrial (UPS1, Q05776); Mitochondrial distribution and morphology protein 34 (MDM34, P53083); Phosphatidate cytidylyltransferase (CDS1, P38221); Mitochondrial distribution and morphology protein 35 (MDM35, O60200); Maintenance of mitochondrial morphology protein 1 (MMM1, P41800); Mitochondrial distribution and morphology protein 10 (MDM10, P18409); Mitochondrial distribution and morphology protein 12 (MDM12, Q92328); Cardiolipin synthase (CMP-forming) (CRD1, Q07560); lipase Cldp1 (CENPK1137D_3078, N1P9W4); transacylase Taz1p (CENPK1137D_1833, N1NWI7)

Metabolites
(2E)-Hexadecenoyl-CoA; 1-MLCL(0:0/16:0/18:0/22:0); 1-palmitoylglycerol 3-phosphate; 2-MLCL(16:0/18:0/22:0/0:0); CDP-DG(16:0/16:0); CDP-DG(18:0/22:0); CL(16:0/16:0/18:0/22:0); Coenzyme A; Cytidine monophosphate; Cytidine triphosphate; Glycerol 3-phosphate; Glycerone phosphate; Hydrogen Ion; NADP; NADPH; PA(16:0/16:0); PG(16:0/16:0); PGP(16:0/16:0); Palmityl-CoA; Phosphate; Pyrophosphate; Water

Description
The biosynthesis of cardiolipin (CL) begins in the endoplasmic reticulum. Glycerone phosphate interacts with an NADPH resulting in the release of NADP and glycerol 3-phosphate. Glycerol 3-phosphate reacts with glycerol-3-phosphate O-acyltransferase resulting in the release of 1-acyl-sn-glycerol 3-phosphate (lysophosphatidic acid or LysoPA). The resulting compound reacts with an acyl-CoA via lysophosphatidate acyltransferase, resulting in the release of a phosphatidic acid (PA or 1,2-diacyl-sn-glycerol 3-phosphate). Phosphatidic acid is transported to the mitochondrial outer membrane. Once in, it gets transported into the mitochondrial inner membrane. The phosphatidic acid reacts with cytidine triphosphate through a phosphatidate cytidyltransferase resulting in the release of a CDP-diacylglycerol (CDP-DG). The resulting compound reacts with a glycerol 3-phosphate through a CDP-diacylglycerol-glycerol-3-phosphate 3-phosphatidyltransferase resulting in the release of cytidine monophosphate and phosphatidylglycerophosphate (PGP). PGP reacts with phosphatidylglycerophosphatase GEP4 resulting in the release of phosphatidylglycerol (PG). PG reacts with a CDP-DG through a cardiolipin synthase resulting in the release of CL and cytidine monophosphate. Cardiolipin remodelling begins with the removal of an acyl chain to form 1-monolysocardiolipin (1-MLCL) via the lipase Cld1p. This is followed by the enzyme Taz1p transferring an acyl chain from a phospholipid (e.g. phosphatidylcholine) to reform cardiolipin.

Pathway: Cardiolipin Biosynthesis CL(16:0/16:0/18:0/22:0) (SMP0011585, PW012443)